SRR9220035.asm1 (Gibbons-Lab/2021_microbiome_course_data): Glyoxylate Metabolism
Organism: an organism or community that the file does not name
4 reactions and 3 genes.
The model file names no subsystems; reactions are grouped by the subsystem or pathway that their identifiers have in BiGG, VMH, KEGG or MetaCyc, so a group may be only a fragment of its pathway.

1. Dehydroglycine Hydratase
   Dehydroglycine + H2O + H+ → Glyoxylate + Ammonium  (cytosol)
   Genes: none (spontaneous)

2. Glyoxalate carboligase, EC 4.1.1.47
   2 Glyoxylate + H+ → 2-Hydroxy-3-oxopropanoate + CO2  (cytosol)
   Genes: k141_13_165

3. Glycolate dehydrogenase (NADP), EC 1.1.1.79
   Glyoxylate + H+ + NADPH → Glycolate + NADP+  (cytosol)
   Genes: k141_31_996

4. Glycerate kinase, EC 2.7.1.31
   ATP + (R)-Glycerate → 3-Phospho-D-glycerate + ADP + H+  (cytosol)
   Genes: k141_24_37